Oxidative Phosphorylation in an organism or community that the file does not name
Subsystem of ModelinRefCondition_pqh2 (SystemsBioinformatics/cbmpy), a genome-scale metabolic model of an organism or community that the file does not name. It holds 16 reactions.
The model file names no subsystems; reactions are grouped by the subsystem or pathway that their identifiers have in BiGG, VMH, KEGG or MetaCyc, so a group may be only a fragment of its pathway.

1. ATP synthase (four protons for one ATP) (periplasm) (ATPS4rpp), EC 3.6.3.14
   3 ADP [cytosol] + 3 Phosphate [cytosol] + 14 H+ [periplasm] → 3 ATP [cytosol] + 11 H+ [cytosol] + 3 H2O [cytosol]

2. NAD(P)H dehydrogenase (plastoquinone-8 & 3 protons) (tilacoide) (NDH1_1u)
   4 H+ [cytosol] + NADPH [cytosol] + Plastoquinone [thylakoid lumen] → NADP+ [cytosol] + 3 H+ [thylakoid lumen] + Plastoquinol [thylakoid lumen]

3. NAD transhydrogenase (NADTRHD), EC 1.6.1.1, 1.6.1.2, 1.6.1.3
   NAD+ + NADPH → NADH + NADP+  (cytosol)

4. thioredoxin reductase (NADPH) (TRDR), EC 1.6.4.5, 1.8.1.9
   H+ + NADPH + Oxidized thioredoxin → NADP+ + Reduced thioredoxin  (cytosol)

5. NAD(P)H dehydrogenase (plastoquinone-8 & 3 protons) (tilacoide) (NDH1_2u)
   4 H+ [cytosol] + NADH [cytosol] + Plastoquinone [thylakoid lumen] → NAD+ [cytosol] + 3 H+ [thylakoid lumen] + Plastoquinol [thylakoid lumen]

6. Succinate dehyrdogenase (SUCD4)
   Ubiquinone-8 [cytosol] + FADH2 [extracellular space] ⇌ Ubiquinol-8 [cytosol] + FAD [cytosol]

7. ATP synthetase(u) (ATPSu)
   3 ADP [cytosol] + 3 Phosphate [cytosol] + 14 H+ [thylakoid lumen] → 3 ATP [cytosol] + 11 H+ [cytosol] + 3 H2O [cytosol]

8. NADH dehydrogenase 2 (plastoquinone-8) (tilacoide) (NDH2_syn)
   H+ [cytosol] + NADH [cytosol] + Plastoquinone [thylakoid lumen] → NAD+ [cytosol] + Plastoquinol [thylakoid lumen]

9. NADH dehydrogenase (ubiquinone-8 ) (NADH5)
   H+ + NADH + Ubiquinone-8 → NAD+ + Ubiquinol-8  (cytosol)

10. NAD(P)H dehydrogenase (plastoquinone-8 & 3 protons) (periplasm) (NDH1_1p)
   4 H+ [cytosol] + NADPH [cytosol] + Plastoquinone [periplasm] → NADP+ [cytosol] + 3 H+ [periplasm] + Plastoquinol [periplasm]

11. cytochrome b6/f complex periplasm (CBFC2pp)
   2 H+ [cytosol] + Plastoquinol [periplasm] + 2 Ferricytochrome c6 [periplasm] → 4 H+ [periplasm] + Plastoquinone [periplasm] + 2 Ferrocytochrome c6 [periplasm]

12. cytochrome c oxidase, synechocystis (2 protons) (CYO1bpp_syn)
   4 H+ [cytosol] + 2 Ferrocytochrome c6 [periplasm] + 0.5 O2 [periplasm] → 2 H+ [periplasm] + 2 Ferricytochrome c6 [periplasm] + H2O [periplasm]

13. NAD(P)H dehydrogenase (plastoquinone-8 & 3 protons) (periplasm) (NDH1_2p)
   4 H+ [cytosol] + NADH [cytosol] + Plastoquinone [periplasm] → NAD+ [cytosol] + 3 H+ [periplasm] + Plastoquinol [periplasm]

14. cytochrome oxidase bd (plastocianine-8_ 2 protons) (periplasm) (CYTBDpp)
   Plastoquinol + 0.5 O2 → Plastoquinone + H2O  (periplasm)

15. cytochrome b6/f complex periplasm (CBFCpp)
   2 H+ [cytosol] + 2 Plastocyanin(Cu2+) [periplasm] + Plastoquinol [periplasm] → 4 H+ [periplasm] + 2 Plastocyanin(Cu+) [periplasm] + Plastoquinone [periplasm]

16. cytochrome c oxidase, synechocystis (2 protons periplasm) (CYO1b2pp_syn)
   4 H+ [cytosol] + 2 Plastocyanin(Cu+) [periplasm] + 0.5 O2 [periplasm] → 2 H+ [periplasm] + 2 Plastocyanin(Cu2+) [periplasm] + H2O [periplasm]